A KEGG organism pathway
Organism: Shigella flexneri 2003036 (Prokaryotes > Bacteria > Enterobacteria > Shigella)
The steps and any description are KEGG's general ones. This genome's genes are matched to them by orthology.

Reaction sequence 1:
(1) Acetyl-CoA <=> Acetyl phosphate. Acetyl-CoA + Orthophosphate <=> CoA + Acetyl phosphate (R00230, EC 2.3.1.8). Catalysed by phosphate acetyltransferase: SFy_3375.
(2) Acetyl phosphate <=> Acetate. ATP + Acetate <=> ADP + Acetyl phosphate (R00315, EC 2.7.2.1). Catalysed by acetate kinase: SFy_3372.

Further reactions:
L-Cysteate => Taurine. L-Cysteate <=> Taurine + CO2 (R01682, EC 4.1.1.15). Catalysed by glutamate decarboxylase: SFy_5122.
Taurine => 5-L-Glutamyl-taurine. (5-L-Glutamyl)-peptide + Taurine <=> Peptide + 5-L-Glutamyl-taurine (R01687, EC 2.3.2.2). Catalysed by gamma-glutamyltranspeptidase / glutathione hydrolase: SFy_4930.
Taurine => Aminoacetaldehyde + Sulfite. Taurine + 2-Oxoglutarate + Oxygen <=> Sulfite + Aminoacetaldehyde + Succinate + CO2 (R05320, EC 1.14.11.17). Catalysed by taurine dioxygenase: SFy_0340.
3-Sulfino-L-alanine => Hypotaurine. 3-Sulfino-L-alanine <=> Hypotaurine + CO2 (R02466, EC 4.1.1.15). Catalysed by glutamate decarboxylase: SFy_5122.

This pathway is Taurine and hypotaurine metabolism - Shigella flexneri 2003036.
KEGG pathway sfn00430
Class: Metabolism > Metabolism of other amino acids

Modules complete in this genome:
Phosphate acetyltransferase-acetate kinase pathway, acetyl-CoA => acetate (M00579)
